AGORA2 Campylobacter jejuni subsp jejuni 2008 1025: N-glycan degradation
Organism: Campylobacter jejuni subsp jejuni 2008 1025
4 reactions and 4 genes.

1. 1-beta-Aspartyl-N-acetyl-D-glucosaminylamine L-asparaginohydrolase (AAGAAH)
   N4-(Acetyl-Beta-D-Glucosaminyl)Asparagine + H2O <=> N-acetyl-D-glucosamine + L-asparagine  (cytosol)
   Genes: WP_002859314.1

2. CMP-N-acetylneuraminate:alpha-N-acetylneuraminyl-2,3-beta-D-galactoside alpha-2,8-N-acetylneuraminyltransferase (ANANBGANANT)
   CMP-N-acetyl-beta-neuraminate(2-) + alpha-N-acetylneuraminosyl-(2->3)-beta-D-galactosyl-(1->4)-beta-D-glucosylceramide(1-) <=> CMP + GD3 + H+  (cytosol)
   Genes: CJE145_RS04875

3. CMP-N-acetylneuraminate:alpha-N-acetylneuraminyl-2,3-beta-D-galactoside alpha-2,8-N-acetylneuraminyltransferase (ANANGAANT)
   alpha-N-Acetylneuraminyl-2,3-beta-D-galactosyl-R + CMP-N-acetyl-beta-neuraminate(2-) <=> alpha-N-Acetylneuraminyl-2,8-alpha-N-acetylneuraminyl-2,3-beta-D- galactosyl-R + CMP + H+  (cytosol)
   Genes: CJE145_RS04875

4. UDP-alpha-D-galactose:D-galactosyl-(1->4)-beta-D-glucosyl-R 3-beta-galactosyltransferase (GALGGT)
   D-Galactosyl-1,4-beta-D-glucosyl-R + UDP-D-galactose(2-) <=> D-Galactosyl-1,3-beta-D-galactosyl-1,4-beta-D-glucosyl-R + H+ + UDP  (cytosol)
   Genes: WP_002858730.1 or CJE145_RS07645

Genes: WP_002859314.1, CJE145_RS04875, WP_002858730.1, CJE145_RS07645